One subsystem of AGORA2 Acinetobacter baumannii NIPH 527, a genome-scale metabolic model of Acinetobacter baumannii NIPH 527, version 2.01: 9 reactions and 17 genes.

- 2 ATP + L-glutamine + Water + Bicarbonate => 2 ADP + Carbamoyl phosphate + L-glutamate + 2 proton + hydrogenphosphate in the cytosol. Carbamoyl-Phosphate Synthase (Glutamine-Hydrolysing) (EC 6.3.5.5), encoded by 1217635.3.816_1.peg or 1217635.3.817_4.peg.
- L-aspartate + Carbamoyl phosphate => N-Carbamoyl-L-aspartate + proton + hydrogenphosphate in the cytosol. aspartate carbamoyltransferase (EC 2.1.3.2), encoded by 1217635.3.2545_5.peg.
- (S)-dihydroorotate + Water <=> N-Carbamoyl-L-aspartate + proton in the cytosol. Dihydroorotase (EC 3.5.2.3), encoded by 1217635.3.2544_6.peg or 1217635.3.2636_6.peg.
- ATP + L-glutamine + Water + UTP => ADP + CTP + L-glutamate + 2 proton + hydrogenphosphate in the cytosol. CTP Synthase (Glutamine) (EC 6.3.4.2), encoded by 1217635.3.1709_19.peg.
- (S)-dihydroorotate + Ubiquinone-8 => Orotate + Ubiquinol-8 in the cytosol. dihydoorotic acid dehydrogenase (quinone8) (EC 1.3.5.2), encoded by 1217635.3.1341_12.peg.
- Orotate + 5-Phospho-alpha-D-ribose 1-diphosphate => Orotidine 5-phosphate + Diphosphate in the cytosol. Orotidine-5-phosphate pyrophosphate phosphoribosyltransferase (EC 2.4.2.10), encoded by 1217635.3.141_13.peg.
- proton + Orotidine 5-phosphate => Carbon dioxide + UMP in the cytosol. Orotidine-5-Phosphate Decarboxylase (EC 4.1.1.23), encoded by 1217635.3.2055_14.peg.
- (S)-dihydroorotate + Menaquinone 8 => Menaquinol 8 + Orotate in the cytosol. dihydroorotic acid (menaquinone-8) (EC 1.3.5.2), encoded by 1217635.3.1341_12.peg.
- alpha-D-Ribose 5-phosphate + uracil <=> Water + Pseudouridine 5-phosphate in the cytosol. yUMP synthetase (EC 4.2.1.70), encoded by (F921_RS07470 and (F921_RS21985 or F921_RS10830)) or (F921_RS20175 and unknown gene and F921_RS22090 and F921_RS20325 and (F921_RS23695 or F921_RS10935) and unknown gene).

Genes: 1217635.3.2545_5.peg, 1217635.3.816_1.peg, 1217635.3.817_4.peg, 1217635.3.1709_19.peg, 1217635.3.1341_12.peg, 1217635.3.2544_6.peg, 1217635.3.2636_6.peg, 1217635.3.2055_14.peg, 1217635.3.141_13.peg, F921_RS07470, F921_RS21985, F921_RS10830, F921_RS20175, F921_RS22090, F921_RS20325, F921_RS23695, F921_RS10935

Subsystem: Pyrimidine synthesis